One subsystem of C_symbiosum (DriesClose/Validation-PaRMMoSaHN), a genome-scale metabolic model of an organism or community that the file does not name: 3 reactions and 24 genes.

- H2O + ATP => Phosphate + H+ + ADP in the cytosol. ATP phosphohydrolase (protein-secreting) (EC 7.1.2.2, 3.6.3.14), encoded by ((NOEMGP_14050 or NOEMGP_15090 or NOEMGP_17250) and (NOEMGP_17260 or NOEMGP_20690)) or NOEMGP_01070 or NOEMGP_04940 or NOEMGP_04945 or NOEMGP_05380 or NOEMGP_05385 or NOEMGP_06545 or NOEMGP_06730 or NOEMGP_08180 or NOEMGP_08330 or NOEMGP_09360 or NOEMGP_10235 or NOEMGP_11390 or NOEMGP_11760 or NOEMGP_11965 or NOEMGP_14830 or NOEMGP_15755 or NOEMGP_16685 or NOEMGP_17965 or NOEMGP_21585. KEGG R00086; MetaNetX MNXR96131.
- Phosphate [cytosol] + ADP [cytosol] + 4 H+ [extracellular space] => H2O [cytosol] + 3 H+ [cytosol] + ATP [cytosol]. F(1)-ATPase (EC 7.1.2.2, 3.6.3.14), encoded by (NOEMGP_14050 or NOEMGP_15090 or NOEMGP_17250) and (NOEMGP_17260 or NOEMGP_20690). MetaNetX MNXR96136.
- H2O [cytosol] + 2 H+ [cytosol] + ATP [cytosol] => Phosphate [cytosol] + ADP [cytosol] + 3 H+ [extracellular space]. ATP synthase (three protons for one ATP) (EC 7.1.2.2, 3.6.3.14), encoded by (NOEMGP_14050 or NOEMGP_15090 or NOEMGP_17250) and (NOEMGP_17260 or NOEMGP_20690).

Genes: NOEMGP_14050, NOEMGP_15090, NOEMGP_17250, NOEMGP_17260, NOEMGP_20690, NOEMGP_01070, NOEMGP_04940, NOEMGP_04945, NOEMGP_05380, NOEMGP_05385, NOEMGP_06545, NOEMGP_06730, NOEMGP_08180, NOEMGP_08330, NOEMGP_09360, NOEMGP_10235, NOEMGP_11390, NOEMGP_11760, NOEMGP_11965, NOEMGP_14830, NOEMGP_15755, NOEMGP_16685, NOEMGP_17965, NOEMGP_21585

Subsystem: ATP biosynthesis